benzimidazolyl adenosylcobamide biosynthesis from adenosylcobinamide-GDP in an organism or community that the file does not name
Subsystem of bin_015 (David-Lee86/min-com-choc), a genome-scale metabolic model of an organism or community that the file does not name. It holds 3 reactions and 3 genes.

1. RXN-19298
   β-nicotinate D-ribonucleotide + benzimidazole -> benzimidazole ribotide phosphate + nicotinate + H+  (cytosol)
   Genes: bin_015_contig26_31138_32817_-

2. RXN-19302
   adenosylcobinamide-GDP + benzimidazole ribotide phosphate -> Coα-[α-(benzimidazolyl)]-Coβ-adenosylcobamide 5'-phosphate + GMP + H+  (cytosol)

3. RXN-19326
   Coα-[α-(benzimidazolyl)]-Coβ-adenosylcobamide 5'-phosphate + H2O -> Coα-[α-(benzimidazolyl)]-Coβ-adenosylcobamide + phosphate  (cytosol)
   Genes: (bin_015_contig26_25186_25707_+) or (bin_015_contig8_22216_22842_-)